Folate metabolism in Campylobacter coli 2680
Subsystem of AGORA2 Campylobacter coli 2680, a genome-scale metabolic model of Campylobacter coli 2680, version 2.01. It holds 29 reactions and 23 genes.

- chorismate + L-glutamine → 4-amino-4-deoxychorismate + L-glutamate in the cytosol. 4-amino-4-deoxychorismate synthase (EC 2.6.1.85), encoded by 887317.3.1516_22.peg or 887317.3.1517_21.peg.
- 4-amino-4-deoxychorismate → 4-Aminobenzoate + H+ + Pyruvate in the cytosol. 4-aminobenzoate synthase (EC 4.1.3.38), encoded by 887317.3.1516_22.peg.
- 2-Amino-4-hydroxy-6-hydroxymethyl-7,8-dihydropteridine + 4-Aminobenzoate → Dihydropteroate + H2O in the cytosol. dihydropteroate synthase (EC 2.5.1.15), encoded by (CCO111_RS06190 or WP_002789858.1) or aroA.
- ATP + Dihydropteroate + L-glutamate → ADP + 7,8-Dihydrofolate + H+ + phosphate in the cytosol. dihydrofolate synthase (EC 6.3.2.12), encoded by 887317.3.616_11_19.peg.
- 7,8-Dihydrofolate + NADP+ ⇌ Folate + NADPH in the cytosol. dihydrofolate reductase (EC 1.5.1.3), encoded by CCO111_RS06190.
- 7,8-Dihydrofolate + H+ + NADPH ⇌ NADP+ + 5,6,7,8-Tetrahydrofolate in the cytosol. Dihydrofolate Reductase (EC 1.5.1.3), encoded by 887317.3.566_16.peg.
- 5-formyltetrahydrofolate(2-) + L-glutamate ⇌ H+ + N-Formyl-L-glutamate + 5,6,7,8-Tetrahydrofolate in the cytosol. 5-Formyltetrahydrofolate:L-glutamate N-formiminotransferase, encoded by fmt or CCO111_RS01220.
- ATP + L-glutamate + 5,6,7,8-Tetrahydrofolate → ADP + H+ + phosphate + Tetrahydrofolyl-[Glu](2) in the cytosol. TetrahydrofolateL-glutamate gamma-ligase (ADP-forming) (EC 6.3.2.17), encoded by 887317.3.616_11_19.peg.
- 5-Formiminotetrahydrofolate + L-glutamate ⇌ N-Formimidoyl-L-glutamate + H+ + 5,6,7,8-Tetrahydrofolate in the cytosol. Glutamate formiminotransferase (EC 2.1.2.5) @ Glutamate formyltransferase, encoded by CCO111_RS01220 or fmt.
- Glycine + NAD+ + 5,6,7,8-Tetrahydrofolate → CO2 + 5,10-Methylenetetrahydrofolate + NADH + Ammonium in the cytosol. Glycine Cleavage System (EC 2.1.2.10), encoded by CCO111_RS00630 or WP_002778539.1.
- 5-Methyltetrahydrofolate + NADP+ ⇌ 2 H+ + 5,10-Methylenetetrahydrofolate + NADPH in the cytosol. methylenetetrahydrofolate reductase NADPH2 (EC 1.5.1.20), encoded by CCO111_RS02275.
- 5,10-Methylenetetrahydrofolate + NADP+ ⇌ 5,10-Methenyltetrahydrofolate + NADPH in the cytosol. Methylenetetrahydrofolate Dehydrogenase (NADP) (EC 1.5.1.5), encoded by CCO111_RS04775 and CCO111_RS04775.
- 5-formyltetrahydrofolate(2-) + H+ ⇌ H2O + 5,10-Methenyltetrahydrofolate in the cytosol. aminomethyltransferase, encoded by CCO111_RS00630 or WP_002778539.1.
- H2O + 5,10-Methenyltetrahydrofolate ⇌ 10-Formyltetrahydrofolate + H+ in the cytosol. Methenyltetrahydrofolate Cyclohydrolase (EC 3.5.4.9), encoded by CCO111_RS04775 and CCO111_RS04775.
- 10-Formyltetrahydrofolate + ATP + 4 L-glutamate → 10-formyltetrahydrofolate-[Glu](5) + ADP + 3 H2O + H+ + phosphate in the cytosol. Folylpolyglutamate Synthetase (10Fthf) (EC 6.3.2.17), encoded by CCO111_RS05940 and CCO111_RS05940.
- 10-Formyltetrahydrofolate + H2O → Formate + H+ + 5,6,7,8-Tetrahydrofolate in the cytosol. formyltetrahydrofolate deformylase (EC 3.5.1.10), encoded by CCO111_RS04460 or purU.
- ATP + 7,8-Dihydrofolate + Formate ⇌ 10-Formyldihydrofolate + ADP + phosphate in the cytosol. Formate:dihydrofolate ligase (ADP-forming), encoded by queC.
- N2-Formyl-N1-(5-phospho-D-ribosyl)glycinamide + 2 H+ + 5,6,7,8-Tetrahydrofolate ⇌ N1-(5-Phospho-D-ribosyl)glycinamide + H2O + 5,10-Methenyltetrahydrofolate in the cytosol. rxn03005, encoded by WP_002778539.1 or CCO111_RS00630.
- 2-Amino-4-hydroxy-6-hydroxymethyl-7,8-dihydropteridine diphosphate + 4-Aminobenzoate → Dihydropteroate + Diphosphate in the cytosol. dihydropteroate synthase (EC 2.5.1.15), encoded by 887317.3.566_16.peg.
- meso-2,6-Diaminoheptanedioate + H2O + NADP+ ⇌ H+ + L-2-Amino-6-oxopimelate + NADPH + Ammonium in the cytosol. Meso-diaminopimelate D-dehydrogenase (EC 1.4.1.16), encoded by 887317.3.157.peg.
- 7,8-dihydroneopterin 3-triphosphate(4-) + H2O → Dihydroneopterin monophosphate + H+ + Diphosphate in the cytosol. Dihydroneopterin triphosphate pyrophosphatase (EC 3.6.1.-), no gene assigned.
- Dihydroneopterin monophosphate + H2O → Dihydroneopterin + phosphate in the cytosol. Dihydroneopterin monophosphate dephosphorylase (EC 3.6.1.-), no gene assigned.
- Dihydroneopterin → 2-Amino-4-hydroxy-6-hydroxymethyl-7,8-dihydropteridine + glycolaldehyde in the cytosol. dihydroneopterin aldolase (EC 4.1.2.25), encoded by 887317.3.202_7.peg.
- 2-Amino-4-hydroxy-6-hydroxymethyl-7,8-dihydropteridine + ATP → 2-Amino-4-hydroxy-6-hydroxymethyl-7,8-dihydropteridine diphosphate + AMP + H+ in the cytosol. 2-amino-4-hydroxy-6-hydroxymethyldihydropteridine diphosphokinase (EC 2.7.6.3), encoded by 887317.3.1482.peg.
- 5-formyltetrahydrofolate(2-) + ATP → ADP + 5,10-Methenyltetrahydrofolate + phosphate in the cytosol. 5-Formethyltetrahydrofolate Cyclo-Ligase (EC 6.3.3.2), encoded by CCO111_RS02325 or FOC43_RS01605.
- GTP + H2O → Formamidopyrimidine nucleoside triphosphate in the cytosol. GTP 7, 8-8, 9-Dihydrolase (EC 3.5.4.16), encoded by CCO111_RS00595.
- Formamidopyrimidine nucleoside triphosphate + H2O → 2,5-Diaminopyrimidine nucleoside triphosphate + Formate + H+ in the cytosol. Formamidopyrimidine Nucleoside Triphosphate 7, 8-8, 9-Dihydrolase (EC 3.5.4.16), encoded by CCO111_RS00595.
- 2,5-Diaminopyrimidine nucleoside triphosphate → 2,5-Diamino-6-(5-triphosphoryl-3,4-trihydroxy-2-oxopentyl)- amino-4-oxopyrimidine in the cytosol. GTP 7, 8-8, 9-Dihydrolase (EC 3.5.4.16), encoded by CCO111_RS00595.
- 7,8-dihydroneopterin 3-triphosphate(4-) + H2O → 2,5-Diamino-6-(5-triphosphoryl-3,4-trihydroxy-2-oxopentyl)- amino-4-oxopyrimidine in the cytosol. 2-Amino-4-Hydroxy-6- (Erythro-1, 2, 3-Trihydroxypropyl) Dihydropteridine Triphosphate 7, 8-8, 9-Dihydrolase (EC 3.5.4.16), encoded by CCO111_RS00595.